Protein export - Alteromonas macleodii Balearic Sea AD45
KEGG pathway amb03060
Organism: Alteromonas macleodii Balearic Sea AD45 (Prokaryotes > Bacteria > other Gammaproteobacteria > Alteromonas)
The steps and any description are KEGG's general ones. This genome's genes are matched to them by orthology.
Class: Genetic Information Processing > Folding, sorting and degradation

The protein export is the active transport of proteins from the cytoplasm to the exterior of the cell, or to the periplasmic compartment in Gram-negative bacteria. The sec dependent pathway is the general protein export system that transports newly synthesized proteins into or across the cell membrane. The translocation channel is formed from a conserved trimeric membrane protein complex, called the Sec61/SecY complex. The twin-arginine translocation (Tat) pathway is another protein transport system that transports folded proteins in bacteria, archaea, and chloroplasts. Many Tat systems comprise three functionally different membrane proteins, TatA, TatB, and TatC, but TatA and TatE seem to have overlapping functions, with TatA having by far the more important role.

Genes
  secY (AMBAS45_17205): preprotein translocase subunit SecY [K03076]
  AMBAS45_17965: Preprotein translocase subunit SecE [K03073]
  AMBAS45_09285: protein-export membrane protein secG [K03075]
  secD (AMBAS45_13475): preprotein translocase subunit SecD [K03072]
  AMBAS45_13470: protein-export membrane protein SecF [K03074]
  AMBAS45_03835: bifunctional preprotein translocase subunit SecD/SecF [K12257]
  yajC (AMBAS45_13480): preprotein translocase subunit YajC [K03210]
  AMBAS45_14670: preprotein translocase subunit SecA [K03070; EC 7.4.2.8]
  AMBAS45_02155: preprotein translocase subunit SecB [K03071]
  AMBAS45_06060: signal recognition particle protein [K03106; EC 3.6.5.4]
  AMBAS45_17680: signal recognition particle GTPase [K03110]
  AMBAS45_02265: twin arginine translocase protein
  AMBAS45_02270: sec-independent translocase [K03117]
  AMBAS45_02275: Sec-independent periplasmic protein translocation protein TatC [K03118]
  AMBAS45_12715: signal peptidase I [K03100; EC 3.4.21.89]
  AMBAS45_13035: signal peptidase I [K03100; EC 3.4.21.89]
  AMBAS45_13170: lipoprotein signal peptidase [K03101; EC 3.4.23.36]
